CoA synthesis in Bacillus subtilis subsp spizizenii str W23
Subsystem of AGORA2 Bacillus subtilis subsp spizizenii str W23, a genome-scale metabolic model of Bacillus subtilis subsp spizizenii str W23, version 2.01. It holds 11 reactions and 11 genes.

- apoprotein + CoA → acyl carrier protein + H+ + adenosine 3,5-bismonophosphate(4-) in the cytosol. acyl-carrier protein synthase (EC 2.7.8.7), encoded by BSUW23_RS02565.
- 3-methyl-2-oxobutanoate + H2O + 5,10-Methylenetetrahydrofolate → 2-Dehydropantoate + 5,6,7,8-Tetrahydrofolate in the cytosol. 3-methyl-2-oxobutanoate hydroxymethyltransferase (EC 2.1.2.11), encoded by 655816.3.2239.peg.
- 2-Dehydropantoate + H+ + NADPH → NADP+ + (R)-Pantoate in the cytosol. 2-dehydropantoate 2-reductase (EC 1.1.1.169), encoded by 655816.3.1509.peg or 655816.3.1586.peg.
- beta-alanine + ATP + (R)-Pantoate → AMP + H+ + (R)-Pantothenate + Diphosphate in the cytosol. pantothenate synthase (EC 6.3.2.1), encoded by 655816.3.2238.peg.
- ATP + (R)-Pantothenate → D-4-Phosphopantothenate + ADP + H+ in the cytosol. Pantothenate Kinase (EC 2.7.1.33), encoded by 655816.3.2390_7.peg or 655816.3.74_9.peg.
- D-4-Phosphopantothenate + ATP + L-cysteine → N-((R)-4-Phosphopantothenoyl)-L-cysteine + AMP + H+ + Diphosphate in the cytosol. Phosphopantothenate-Cysteine Ligase (EC 6.3.2.-, 6.3.2.5), encoded by BSUW23_RS08355.
- N-((R)-4-Phosphopantothenoyl)-L-cysteine + H+ → CO2 + Pantetheine 4-phosphate in the cytosol. Phosphopantothenoylcysteine Decarboxylase (EC 4.1.1.36), encoded by 655816.3.1648.peg.
- ATP + H+ + Pantetheine 4-phosphate → Dephospho-CoA + Diphosphate in the cytosol. Phosphopantetheine Adenylyltransferase (Ec 2.7.7.3), encoded by 655816.3.1575_15.peg.
- ATP + Dephospho-CoA → ADP + CoA + H+ in the cytosol. Dephospho Coenzyme A Kinase (EC 2.7.1.24), encoded by 655816.3.2875_12.peg.
- ATP + pantetheine ⇌ ADP + H+ + Pantetheine 4-phosphate in the cytosol. ATP:Pantothenate 4-Phosphotransferase (EC 2.7.1.33), encoded by 655816.3.2390_7.peg or 655816.3.74_9.peg.
- D-4-Phosphopantothenate + CTP + L-cysteine → N-((R)-4-Phosphopantothenoyl)-L-cysteine + CMP + H+ + Diphosphate in the cytosol. (R)-4-Phosphopantothenate:L-Cysteine Ligase Ec:6.3.2.5, encoded by 655816.3.1648.peg.